A KEGG organism pathway
Organism: Halorubrum sp. 2020YC2 (Prokaryotes > Archaea > Methanobacteriota > Halorubrum)
Derived from the reference map by orthology, which does not show that the pathway is active here.

[Reaction sequence 1 (genes listed for only part of it)]
(1) Acetyl-CoA => Pyruvate. 2 Reduced ferredoxin + Acetyl-CoA + CO2 + 2 H+ <=> 2 Oxidized ferredoxin + Pyruvate + CoA (R01196, EC 1.2.7.1, 1.2.7.11). Catalysed by pyruvate ferredoxin oxidoreductase alpha subunit: KI388_02450; pyruvate ferredoxin oxidoreductase beta subunit: KI388_02445; 2-oxoglutarate/2-oxoacid ferredoxin oxidoreductase subunit alpha: KI388_02320; 2-oxoglutarate/2-oxoacid ferredoxin oxidoreductase subunit beta: KI388_02315.
(2) Pyruvate => Phosphoenolpyruvate. ATP + Pyruvate + H2O <=> AMP + Phosphoenolpyruvate + Orthophosphate (R00199, EC 2.7.9.2). Catalysed by pyruvate, water dikinase: ppsA (KI388_01530).
(3) Phosphoenolpyruvate => Oxaloacetate. Orthophosphate + Oxaloacetate <=> H2O + Phosphoenolpyruvate + CO2 (R00345, EC 4.1.1.31). Catalysed by phosphoenolpyruvate carboxylase: ppc (KI388_11430).
(4) Oxaloacetate => (S)-Malate. (S)-Malate + NAD+ <=> Oxaloacetate + NADH + H+ (R00342, EC 1.1.1.37). Catalysed by malate dehydrogenase: KI388_13355.
(5) (S)-Malate <=> Fumarate. (S)-Malate <=> Fumarate + H2O (R01082, EC 4.2.1.2). Catalysed by fumarate hydratase, class II: KI388_05875.
(6) Fumarate <=> Succinate. Quinone + Succinate <=> Hydroquinone + Fumarate (R02164, EC 1.3.5.1). Catalysed by succinate dehydrogenase flavoprotein subunit: KI388_10545, KI388_13180; succinate dehydrogenase iron-sulfur subunit: KI388_10550; succinate dehydrogenase cytochrome b subunit: sdhC (KI388_10560); succinate dehydrogenase membrane anchor subunit: KI388_10555.
(7) Succinate => Succinyl-CoA. ATP + Succinate + CoA <=> ADP + Orthophosphate + Succinyl-CoA (R00405, EC 6.2.1.5). Catalysed by succinyl-CoA synthetase alpha subunit: sucD (KI388_05865); succinyl-CoA synthetase beta subunit: sucC (KI388_05870).
(8) Succinyl-CoA => 2-Oxoglutarate. 2 Reduced ferredoxin + Succinyl-CoA + CO2 + 2 H+ <=> 2 Oxidized ferredoxin + 2-Oxoglutarate + CoA (R01197, EC 1.2.7.11, 1.2.7.3). Catalysed by 2-oxoglutarate/2-oxoacid ferredoxin oxidoreductase subunit alpha: KI388_02320; 2-oxoglutarate/2-oxoacid ferredoxin oxidoreductase subunit beta: KI388_02315.
(9) 2-Oxoglutarate => Isocitrate. Isocitrate + NADP+ <=> 2-Oxoglutarate + CO2 + NADPH + H+ (R00267, EC 1.1.1.42). Catalysed by isocitrate dehydrogenase: icd (KI388_11505).
(10) Isocitrate => cis-Aconitate. Isocitrate <=> cis-Aconitate + H2O (R01900, EC 4.2.1.3). Catalysed by aconitate hydratase A / 2-methylisocitrate dehydratase: KI388_14205.
(11) cis-Aconitate => Citrate. Citrate <=> cis-Aconitate + H2O (R01325, EC 4.2.1.3). Catalysed by aconitate hydratase A / 2-methylisocitrate dehydratase: KI388_14205.
(12) Citrate => (3S)-Citryl-CoA. Reaction R01322. No gene is listed for this step.
(13) (3S)-Citryl-CoA => Oxaloacetate + Acetyl-CoA. Reaction R00354. No gene is listed for this step.

[Reaction sequence 2 (genes listed for only part of it)]
(1) Acetyl-CoA => Pyruvate. Reaction R01196 (KI388_02450, KI388_02445, KI388_02320, KI388_02315), as in step 1 of reaction sequence 1.
(2) Pyruvate => Phosphoenolpyruvate. Reaction R00199 (ppsA), as in step 2 of reaction sequence 1.
(3) Phosphoenolpyruvate => Oxaloacetate. Reaction R00345 (ppc), as in step 3 of reaction sequence 1.
(4) Oxaloacetate => (S)-Malate. Reaction R00342 (KI388_13355), as in step 4 of reaction sequence 1.
(5) (S)-Malate <=> Fumarate. Reaction R01082 (KI388_05875), as in step 5 of reaction sequence 1.
(6) Fumarate <=> Succinate. Reaction R02164 (KI388_10545, KI388_13180, KI388_10550, sdhC, KI388_10555), as in step 6 of reaction sequence 1.
(7) Succinate => Succinyl-CoA. Reaction R00405 (sucD, sucC), as in step 7 of reaction sequence 1.
(8) Succinyl-CoA => Succinate semialdehyde. Reaction R09280. No gene is listed for this step.
(9) Succinate semialdehyde => 4-Hydroxybutanoic acid. Reaction R09281. No gene is listed for this step.
(10) 4-Hydroxybutanoic acid => 4-Hydroxybutyryl-CoA. Reaction R09279. No gene is listed for this step.
(11) 4-Hydroxybutyryl-CoA => Crotonoyl-CoA. Reaction R10782. No gene is listed for this step.
(12) Crotonoyl-CoA => (S)-3-Hydroxybutanoyl-CoA. (S)-3-Hydroxybutanoyl-CoA <=> Crotonoyl-CoA + H2O (R03026, EC 4.2.1.17). Catalysed by enoyl-CoA hydratase / 3-hydroxyacyl-CoA dehydrogenase: KI388_08435.
(13) (S)-3-Hydroxybutanoyl-CoA => Acetoacetyl-CoA. (S)-3-Hydroxybutanoyl-CoA + NAD+ <=> Acetoacetyl-CoA + NADH + H+ (R01975, EC 1.1.1.35). Catalysed by enoyl-CoA hydratase / 3-hydroxyacyl-CoA dehydrogenase: KI388_08435.
(14) Acetoacetyl-CoA => Acetyl-CoA. 2 Acetyl-CoA <=> CoA + Acetoacetyl-CoA (R00238, EC 2.3.1.9). Catalysed by acetyl-CoA C-acetyltransferase: KI388_01770, KI388_04995.

[Further reactions]
(S)-Methylmalonyl-CoA => (R)-Methylmalonyl-CoA. (R)-Methylmalonyl-CoA <=> (S)-Methylmalonyl-CoA (R02765, EC 5.1.99.1). Catalysed by methylmalonyl-CoA/ethylmalonyl-CoA epimerase: mce (KI388_05035).
(R)-Methylmalonyl-CoA <=> Succinyl-CoA (R00833, EC 5.4.99.2). Catalysed by methylmalonyl-CoA mutase, N-terminal domain: KI388_03010, KI388_05050; methylmalonyl-CoA mutase, C-terminal domain: KI388_00890.
10-Formyltetrahydrofolate => 5,10-Methenyltetrahydrofolate. 5,10-Methenyltetrahydrofolate + H2O <=> 10-Formyltetrahydrofolate + H+ (R01655, EC 3.5.4.9). Catalysed by methylenetetrahydrofolate dehydrogenase (NADP+) / methenyltetrahydrofolate cyclohydrolase: KI388_09045.
5,10-Methenyltetrahydrofolate => 5,10-Methylenetetrahydrofolate. 5,10-Methylenetetrahydrofolate + NADP+ <=> 5,10-Methenyltetrahydrofolate + NADPH (R01220, EC 1.5.1.5). Catalysed by methylenetetrahydrofolate dehydrogenase (NADP+) / methenyltetrahydrofolate cyclohydrolase: KI388_09045.
Acetate => Acetyl-CoA. ATP + Acetate + CoA <=> AMP + Diphosphate + Acetyl-CoA (R00235, EC 6.2.1.1). Catalysed by acetyl-CoA synthetase: acs (KI388_05265), acs (KI388_05280), KI388_05730, KI388_09970.

Name of this pathway: Carbon fixation pathways in prokaryotes - Halorubrum sp. 2020YC2
KEGG pathway hazz00720
Class: Metabolism > Energy metabolism
